A KEGG organism pathway
Organism: Rhodococcus ruber (Prokaryotes > Bacteria > Actinomycetota > Rhodococcus)
Derived from the reference map by orthology, which does not show that the pathway is active here.

Reaction sequence 1:
1) ADP => dADP. dADP + Thioredoxin disulfide + H2O <=> Thioredoxin + ADP (R02017, EC 1.17.4.1). Catalysed by ribonucleoside-diphosphate reductase alpha chain: CS378_06175, CS378_09775; ribonucleoside-diphosphate reductase beta chain: nrdF (CS378_06170), CS378_16190.
2) dADP <=> dATP. ATP + dADP <=> ADP + dATP (R01137, EC 2.7.4.6). Catalysed by nucleoside-diphosphate kinase: CS378_00865.
3) New starting compound: GDP => dGDP. dGDP + Thioredoxin disulfide + H2O <=> GDP + Thioredoxin (R02019, EC 1.17.4.1). Catalysed by ribonucleoside-diphosphate reductase alpha chain: CS378_06175, CS378_09775; ribonucleoside-diphosphate reductase beta chain: nrdF, CS378_16190.
4) dGDP <=> dGTP. ATP + dGDP <=> ADP + dGTP (R01857, EC 2.7.4.6). Catalysed by nucleoside-diphosphate kinase: CS378_00865.
5) New starting compound: CDP => dCDP. dCDP + Thioredoxin disulfide + H2O <=> Thioredoxin + CDP (R02024, EC 1.17.4.1). Catalysed by ribonucleoside-diphosphate reductase alpha chain: CS378_06175, CS378_09775; ribonucleoside-diphosphate reductase beta chain: nrdF, CS378_16190.
6) dCDP <=> dCTP. ATP + dCDP <=> ADP + dCTP (R02326, EC 2.7.4.6). Catalysed by nucleoside-diphosphate kinase: CS378_00865.
7) New starting compound: UDP <=> dUDP. dUDP + Thioredoxin disulfide + H2O <=> Thioredoxin + UDP (R02018, EC 1.17.4.1). Catalysed by ribonucleoside-diphosphate reductase alpha chain: CS378_06175, CS378_09775; ribonucleoside-diphosphate reductase beta chain: nrdF, CS378_16190.
8) dUDP <=> dUTP. ATP + dUDP <=> ADP + dUTP (R02331, EC 2.7.4.6). Catalysed by nucleoside-diphosphate kinase: CS378_00865.

Reaction sequence 2:
1) UDP <=> dUDP. Reaction R02018 (CS378_06175, CS378_09775, nrdF, CS378_16190), as in step 7 of reaction sequence 1.
2) dUDP <=> dUTP. Reaction R02331 (CS378_00865), as in step 8 of reaction sequence 1.
3) dUTP => dUMP. dUTP + H2O <=> dUMP + Diphosphate (R02100, EC 3.6.1.23). Catalysed by dUTP diphosphatase: CS378_01995.
4) dUMP => dTMP. dUMP + 5,10-Methylenetetrahydrofolate <=> Dihydrofolate + dTMP (R02101, EC 2.1.1.45). Catalysed by thymidylate synthase: CS378_21835. Alternatively: 5,10-Methylenetetrahydrofolate + dUMP + NADPH + H+ <=> Tetrahydrofolate + dTMP + NADP+ (R06613, EC 2.1.1.148). Catalysed by thymidylate synthase (FAD): thyX (CS378_01565).
5) dTMP => dTDP. ATP + dTMP <=> ADP + dTDP (R02094, EC 2.7.4.9). Catalysed by dTMP kinase: CS378_06740.
6) dTDP <=> dTTP. ATP + dTDP <=> ADP + dTTP (R02093, EC 2.7.4.6). Catalysed by nucleoside-diphosphate kinase: CS378_00865.

Reaction sequence 3:
1) IMP => Xanthosine 5'-phosphate. IMP + NAD+ + H2O <=> Xanthosine 5'-phosphate + NADH + H+ (R01130, EC 1.1.1.205). Catalysed by IMP dehydrogenase: CS378_07425, CS378_07430.
2) Xanthosine 5'-phosphate => GMP. ATP + Xanthosine 5'-phosphate + Ammonia <=> AMP + Diphosphate + GMP (R01230, EC 6.3.5.2). Catalysed by GMP synthase (glutamine-hydrolysing): CS378_07415. Alternatively: ATP + Xanthosine 5'-phosphate + L-Glutamine + H2O <=> AMP + Diphosphate + GMP + L-Glutamate (R01231, EC 6.3.5.2). Catalysed by GMP synthase (glutamine-hydrolysing): CS378_07415.
3) GMP <=> GDP. ATP + GMP <=> ADP + GDP (R00332, EC 2.7.4.8). Catalysed by guanylate kinase: CS378_02855.
4) GDP <=> GTP. ATP + GDP <=> ADP + GTP (R00330, EC 2.7.4.6). Catalysed by nucleoside-diphosphate kinase: CS378_00865.

Reaction sequence 4:
1) UMP <=> UDP. ATP + UMP <=> ADP + UDP (R00158, EC 2.7.4.22). Catalysed by uridylate kinase: CS378_01250.
2) UDP <=> UTP. ATP + UDP <=> ADP + UTP (R00156, EC 2.7.4.6). Catalysed by nucleoside-diphosphate kinase: CS378_00865.
3) UTP => CTP. ATP + UTP + Ammonia <=> ADP + Orthophosphate + CTP (R00571, EC 6.3.4.2). Catalysed by CTP synthase: CS378_03920. Alternatively: ATP + UTP + L-Glutamine + H2O <=> ADP + Orthophosphate + CTP + L-Glutamate (R00573, EC 6.3.4.2). Catalysed by CTP synthase: CS378_03920.
4) CTP <=> CDP. ATP + CDP <=> ADP + CTP (R00570, EC 2.7.4.6). Catalysed by nucleoside-diphosphate kinase: CS378_00865.

Reaction sequence 5 (genes listed for only part of it):
1) AMP => IMP. Reaction R00181. No gene is listed for this step.
2) IMP => Inosine. IMP + H2O <=> Inosine + Orthophosphate (R01126, EC 3.1.3.5). Catalysed by 5'-nucleotidase: CS378_17875; 5'-nucleotidase: CS378_09705; 5'/3'-nucleotidase: CS378_09135.
3) From the substrate of step 1: AMP => Adenosine. AMP + H2O <=> Adenosine + Orthophosphate (R00183, EC 3.1.3.5). Catalysed by 5'-nucleotidase: CS378_17875; 5'-nucleotidase: CS378_09705; 5'/3'-nucleotidase: CS378_09135.
4) Adenosine => Inosine. Adenosine + H2O <=> Inosine + Ammonia (R01560, EC 3.5.4.4). Catalysed by adenosine deaminase: CS378_07170; purine-nucleoside/S-methyl-5'-thioadenosine phosphorylase / adenosine deaminase: CS378_04970.
5) Inosine <=> Hypoxanthine. Inosine + Orthophosphate <=> Hypoxanthine + alpha-D-Ribose 1-phosphate (R01863, EC 2.4.2.1). Catalysed by purine-nucleoside phosphorylase: CS378_07090; purine-nucleoside/S-methyl-5'-thioadenosine phosphorylase / adenosine deaminase: CS378_04970.
6) Hypoxanthine => Xanthine. Hypoxanthine + NAD+ + H2O <=> Xanthine + NADH + H+ (R01768, EC 1.17.1.4). Catalysed by xanthine dehydrogenase YagR molybdenum-binding subunit: CS378_06190; xanthine dehydrogenase YagS FAD-binding subunit: CS378_06195; xanthine dehydrogenase YagT iron-sulfur-binding subunit: CS378_06200.
7) Xanthine => Urate. Xanthine + NAD+ + H2O <=> Urate + NADH + H+ (R02103, EC 1.17.1.4). Catalysed by xanthine dehydrogenase YagR molybdenum-binding subunit: CS378_06190; xanthine dehydrogenase YagS FAD-binding subunit: CS378_06195; xanthine dehydrogenase YagT iron-sulfur-binding subunit: CS378_06200.

Reaction sequence 6:
1) IMP => N6-(1,2-Dicarboxyethyl)-AMP. GTP + IMP + L-Aspartate <=> GDP + Orthophosphate + N6-(1,2-Dicarboxyethyl)-AMP (R01135, EC 6.3.4.4). Catalysed by adenylosuccinate synthase: CS378_09810.
2) N6-(1,2-Dicarboxyethyl)-AMP => AMP. N6-(1,2-Dicarboxyethyl)-AMP <=> Fumarate + AMP (R01083, EC 4.3.2.2). Catalysed by adenylosuccinate lyase: CS378_20200.
3) AMP <=> ADP. ATP + AMP <=> 2 ADP (R00127, EC 2.7.4.3). Catalysed by adenylate kinase: CS378_07655.
4) ADP <=> ATP. ATP + NDP <=> ADP + Nucleoside triphosphate (R00331, EC 2.7.4.6). Catalysed by nucleoside-diphosphate kinase: CS378_00865.

Reaction sequence 7 (genes listed for only part of it):
1) GMP => Guanosine. GMP + H2O <=> Guanosine + Orthophosphate (R01227, EC 3.1.3.5). Catalysed by 5'-nucleotidase: CS378_17875; 5'-nucleotidase: CS378_09705; 5'/3'-nucleotidase: CS378_09135.
2) Guanosine <=> Guanine. Guanosine + Orthophosphate <=> Guanine + alpha-D-Ribose 1-phosphate (R02147, EC 2.4.2.1). Catalysed by purine-nucleoside phosphorylase: CS378_07090; purine-nucleoside/S-methyl-5'-thioadenosine phosphorylase / adenosine deaminase: CS378_04970.
3) Guanine => Xanthine. Reaction R01676. No gene is listed for this step.
4) Xanthine => Urate. Reaction R02103 (CS378_06190, CS378_06195, CS378_06200), as in step 7 of reaction sequence 5.

Further reactions:
* Adenine <=> AMP. AMP + Diphosphate <=> Adenine + 5-Phospho-alpha-D-ribose 1-diphosphate (R00190, EC 2.4.2.7). Catalysed by adenine phosphoribosyltransferase: CS378_02275.
* Adenine => Hypoxanthine. Adenine + H2O <=> Hypoxanthine + Ammonia (R01244, EC 3.5.4.2). Catalysed by adenine deaminase: CS378_23700.
* Hypoxanthine => IMP. IMP + Diphosphate <=> Hypoxanthine + 5-Phospho-alpha-D-ribose 1-diphosphate (R01132, EC 2.4.2.8). Catalysed by hypoxanthine phosphoribosyltransferase: hpt (CS378_19025).
* GMP => IMP. IMP + Ammonia + NADP+ <=> GMP + NADPH + H+ (R01134, EC 1.7.1.7). Catalysed by GMP reductase: CS378_03740.
* dGTP => Deoxyguanosine. dGTP + H2O <=> Deoxyguanosine + Triphosphate (R01856, EC 3.1.5.1). Catalysed by dGTPase: CS378_05590.
* dGMP => Deoxyguanosine. dGMP + H2O <=> Deoxyguanosine + Orthophosphate (R01968, EC 3.1.3.5). Catalysed by 5'-nucleotidase: CS378_17875; 5'-nucleotidase: CS378_09705; 5'/3'-nucleotidase: CS378_09135.
* Deoxyguanosine <=> Guanine. Deoxyguanosine + Orthophosphate <=> Guanine + 2-Deoxy-D-ribose 1-phosphate (R01969, EC 2.4.2.1). Catalysed by purine-nucleoside phosphorylase: CS378_07090.
* Guanine => GMP. GMP + Diphosphate <=> Guanine + 5-Phospho-alpha-D-ribose 1-diphosphate (R01229, EC 2.4.2.8). Catalysed by hypoxanthine phosphoribosyltransferase: hpt.
* dGMP <=> dGDP. ATP + dGMP <=> ADP + dGDP (R02090, EC 2.7.4.8). Catalysed by guanylate kinase: CS378_02855.
* Cytosine => Uracil. Cytosine + H2O <=> Uracil + Ammonia (R00974, EC 3.5.4.1). Catalysed by cytosine/creatinine deaminase: CS378_02500.
* Uracil => UMP. UMP + Diphosphate <=> Uracil + 5-Phospho-alpha-D-ribose 1-diphosphate (R00966, EC 2.4.2.9). Catalysed by uracil phosphoribosyltransferase: CS378_07105; pyrimidine operon attenuation protein / uracil phosphoribosyltransferase: CS378_02815.
* UMP => Uridine. UMP + H2O <=> Uridine + Orthophosphate (R00963, EC 3.1.3.5). Catalysed by 5'-nucleotidase: CS378_17875; 5'-nucleotidase: CS378_09705; 5'/3'-nucleotidase: CS378_09135.
* CMP => Cytidine. CMP + H2O <=> Cytidine + Orthophosphate (R00511, EC 3.1.3.5). Catalysed by 5'-nucleotidase: CS378_17875; 5'-nucleotidase: CS378_09705; 5'/3'-nucleotidase: CS378_09135.
* CMP <=> CDP. ATP + CMP <=> ADP + CDP (R00512, EC 2.7.4.25). Catalysed by CMP/dCMP kinase: CS378_03885.
* Cytidine => Uridine. Cytidine + H2O <=> Uridine + Ammonia (R01878, EC 3.5.4.5). Catalysed by cytidine deaminase: CS378_07180.
* dUMP => dUDP. ATP + dUMP <=> ADP + dUDP (R02098, EC 2.7.4.9). Catalysed by dTMP kinase: CS378_06740.
* dUMP => Deoxyuridine. dUMP + H2O <=> Deoxyuridine + Orthophosphate (R02102, EC 3.1.3.5). Catalysed by 5'-nucleotidase: CS378_17875; 5'-nucleotidase: CS378_09705; 5'/3'-nucleotidase: CS378_09135.
* dCMP => Deoxycytidine. dCMP + H2O <=> Deoxycytidine + Orthophosphate (R01664, EC 3.1.3.5). Catalysed by 5'-nucleotidase: CS378_17875; 5'-nucleotidase: CS378_09705; 5'/3'-nucleotidase: CS378_09135.
* dCMP <=> dCDP. ATP + dCMP <=> ADP + dCDP (R01665, EC 2.7.4.25). Catalysed by CMP/dCMP kinase: CS378_03885.
* Deoxycytidine => Deoxyuridine. Deoxycytidine + H2O <=> Deoxyuridine + Ammonia (R02485, EC 3.5.4.5). Catalysed by cytidine deaminase: CS378_07180.
* dCTP => dUTP. dCTP + H2O <=> dUTP + Ammonia (R02325, EC 3.5.4.13). Catalysed by dCTP deaminase: CS378_11040.
* dTMP => Thymidine. dTMP + H2O <=> Thymidine + Orthophosphate (R01569, EC 3.1.3.5). Catalysed by 5'-nucleotidase: CS378_17875; 5'-nucleotidase: CS378_09705; 5'/3'-nucleotidase: CS378_09135.
* Thymidine <=> Thymine. Thymidine + Orthophosphate <=> Thymine + 2-Deoxy-D-ribose 1-phosphate (R01570, EC 2.4.2.4). Catalysed by thymidine phosphorylase: CS378_07175.
* dTTP => dTMP. dTTP + H2O <=> dTMP + Diphosphate (R11323, EC 3.6.1.9, 3.6.1.-). Catalysed by nucleoside triphosphate diphosphatase: CS378_22450; nucleoside triphosphate pyrophosphatase: CS378_06880.
* Inosine => Hypoxanthine. Inosine + H2O <=> Hypoxanthine + D-Ribose (R01770, EC 3.2.2.1). Catalysed by purine nucleosidase: CS378_20400.
* Adenosine <=> AMP. ATP + Adenosine <=> ADP + AMP (R00185, EC 2.7.1.20). Catalysed by adenosine kinase: CS378_05235.
* Adenosine => Adenine. Adenosine + H2O <=> Adenine + D-Ribose (R01245, EC 3.2.2.1). Catalysed by purine nucleosidase: CS378_20400.
* Adenosine <=> Adenine. Adenosine + Orthophosphate <=> Adenine + alpha-D-Ribose 1-phosphate (R01561, EC 2.4.2.1). Catalysed by purine-nucleoside phosphorylase: CS378_07090; purine-nucleoside/S-methyl-5'-thioadenosine phosphorylase / adenosine deaminase: CS378_04970.
* Xanthine => Xanthosine 5'-phosphate. Xanthosine 5'-phosphate + Diphosphate <=> Xanthine + 5-Phospho-alpha-D-ribose 1-diphosphate (R02142, EC 2.4.2.8). Catalysed by hypoxanthine phosphoribosyltransferase: hpt.
* Xanthosine 5'-phosphate => Xanthosine. Xanthosine 5'-phosphate + H2O <=> Xanthosine + Orthophosphate (R02719, EC 3.1.3.5). Catalysed by 5'-nucleotidase: CS378_17875; 5'-nucleotidase: CS378_09705; 5'/3'-nucleotidase: CS378_09135.
* Xanthosine => Xanthine. Xanthosine + H2O <=> Xanthine + D-Ribose (R02143, EC 3.2.2.1). Catalysed by purine nucleosidase: CS378_20400.
* Xanthosine <=> Xanthine. Xanthosine + Orthophosphate <=> Xanthine + alpha-D-Ribose 1-phosphate (R02297, EC 2.4.2.1). Catalysed by purine-nucleoside phosphorylase: CS378_07090.
* ATP => AMP. ATP + H2O <=> AMP + Diphosphate (R00087, EC 3.6.1.9). Catalysed by nucleoside triphosphate diphosphatase: CS378_22450.
* GTP => GMP. GTP + H2O <=> GMP + Diphosphate (R00426, EC 3.6.1.9). Catalysed by nucleoside triphosphate diphosphatase: CS378_22450.
* UTP => UMP. UTP + H2O <=> UMP + Diphosphate (R00662, EC 3.6.1.9, 3.6.1.-). Catalysed by nucleoside triphosphate diphosphatase: CS378_22450; nucleoside triphosphate pyrophosphatase: CS378_06880.
* CTP => CMP. CTP + H2O <=> CMP + Diphosphate (R00515, EC 3.6.1.9, 3.6.1.-). Catalysed by nucleoside triphosphate diphosphatase: CS378_22450; nucleoside triphosphate pyrophosphatase: CS378_06880.
* Guanosine => Guanine. Guanosine + H2O <=> Guanine + D-Ribose (R01677, EC 3.2.2.1). Catalysed by purine nucleosidase: CS378_20400.
* XTP => Xanthosine 5'-phosphate. XTP + H2O <=> Xanthosine 5'-phosphate + Diphosphate (R02720, EC 3.6.1.66). Catalysed by XTP/dITP diphosphohydrolase: rdgB (CS378_00150).
* dIDP <=> dITP. ATP + dIDP <=> ADP + dITP (R03530, EC 2.7.4.6). Catalysed by nucleoside-diphosphate kinase: CS378_00865.
* dITP => 2'-Deoxyinosine 5'-phosphate. dITP + H2O <=> 2'-Deoxyinosine 5'-phosphate + Diphosphate (R03531, EC 3.6.1.66). Catalysed by XTP/dITP diphosphohydrolase: rdgB.
* 2'-Deoxyinosine 5'-phosphate => Deoxyinosine. 2'-Deoxyinosine 5'-phosphate + H2O <=> Deoxyinosine + Orthophosphate (R12958, EC 3.1.3.5). Catalysed by 5'-nucleotidase: CS378_17875; 5'-nucleotidase: CS378_09705; 5'/3'-nucleotidase: CS378_09135.
* Deoxyinosine <=> Hypoxanthine. Deoxyinosine + Orthophosphate <=> Hypoxanthine + 2-Deoxy-D-ribose 1-phosphate (R02748, EC 2.4.2.1). Catalysed by purine-nucleoside phosphorylase: CS378_07090.
* IDP <=> ITP. ATP + IDP <=> ADP + ITP (R00722, EC 2.7.4.6). Catalysed by nucleoside-diphosphate kinase: CS378_00865.
* dAMP <=> dADP. ATP + dAMP <=> ADP + dADP (R01547, EC 2.7.4.3). Catalysed by adenylate kinase: CS378_07655.
* dAMP => Deoxyadenosine. dAMP + H2O <=> Deoxyadenosine + Orthophosphate (R02088, EC 3.1.3.5). Catalysed by 5'-nucleotidase: CS378_17875; 5'-nucleotidase: CS378_09705; 5'/3'-nucleotidase: CS378_09135.
* Deoxyadenosine => Deoxyinosine. Deoxyadenosine + H2O <=> Deoxyinosine + Ammonia (R02556, EC 3.5.4.4). Catalysed by adenosine deaminase: CS378_07170.
* Deoxyadenosine <=> Adenine. Deoxyadenosine + Orthophosphate <=> Adenine + 2-Deoxy-D-ribose 1-phosphate (R02557, EC 2.4.2.1). Catalysed by purine-nucleoside phosphorylase: CS378_07090.

The pathway described above: Nucleotide metabolism - Rhodococcus ruber
KEGG pathway rrz01232
Class: Pathway map

Modules complete in this genome:
* Adenine ribonucleotide biosynthesis, IMP => ADP,ATP (M00049)
* Guanine ribonucleotide biosynthesis, IMP => GDP,GTP (M00050)
* Pyrimidine ribonucleotide biosynthesis, UMP => UDP/UTP,CDP/CTP (M00052)
* Deoxyribonucleotide biosynthesis, ADP/GDP/CDP/UDP => dATP/dGTP/dCTP/dUTP (M00053)
* Pyrimidine deoxyribonucleotide biosynthesis, UDP => dTTP (M00938)
* Adenine ribonucleotide degradation, AMP => Urate (M00958)
